iCHO1766 (KontoravdiLab/Bilevel-strain-design): FRUCTOSE AND MANNOSE METABOLISM
Organism: an organism or community that the file does not name
27 reactions and 26 genes.

- proton + D-Mannose 1-phosphate + GTP -> GDP-alpha-D-mannose(2-) + Diphosphate(3-) in the cytosol. GTP:alpha-D-mannose-1-phosphate guanylyltransferase Fructose and mannose metabolism EC:2.7.7.13, encoded by (100760573) or ((100760573) and (100765276)).
- GDP-alpha-D-mannose(2-) -> H2O + GDP-4-dehydro-6-deoxy-alpha-D-mannose(2-) in the cytosol. GDP-D-mannose dehydratase (EC 4.2.1.47), encoded by 100689436.
- proton + NADPH(-4) + GDP-4-dehydro-6-deoxy-alpha-D-mannose(2-) -> NADP(-3) + GDP-L-fucose(2-) in the cytosol. GDP-L-fucose synthase (EC 1.1.1.271), encoded by 100689348.
- proton + GTP + L-Fucose 1-phosphate <-> Diphosphate(3-) + GDP-L-fucose(2-) in the cytosol. fucose-1-phosphate guanylyltransferase (EC 2.7.7.30), encoded by 100769105.
- D-Mannose 1-phosphate <-> D-Mannose 6-phosphate in the cytosol. phosphomannomutase (EC 5.4.2.8), encoded by 100765196.
- D-Mannose 6-phosphate <-> D-Fructose 6-phosphate in the cytosol. mannose-6-phosphate isomerase (EC 5.3.1.8), encoded by 100764596.
- ATP(4-) + D-Fructose 6-phosphate -> proton + ADP(3-) + beta-D-fructofuranose 2,6-bisphosphate(4-) in the cytosol. 6-phosphofructo-2-kinase (EC 2.7.1.105), encoded by (100754096) or (100762756) or (100761571) or (100768313).
- H2O + beta-D-fructofuranose 2,6-bisphosphate(4-) -> hydrogenphosphate + D-Fructose 6-phosphate in the cytosol. Fructose-2,6-bisphosphate 2-phosphatase (EC 3.1.3.46), encoded by (100754096) or (100762756) or (100761571) or (100768313).
- UTP + D-Fructose 6-phosphate -> proton + UDP + D-Fructose 1,6-bisphosphate in the cytosol. UTP:D-fructose-6-phosphate 1-phosphotransferase EC:2.7.1.11, no gene assigned.
- ATP(4-) + L-fucose -> proton + ADP(3-) + L-Fucose 1-phosphate in the cytosol. Fucokinase (EC 2.7.1.52), encoded by 100752219.
- ATP(4-) + D-Mannose -> proton + ADP(3-) + D-Mannose 6-phosphate in the cytosol. hexokinase (D-mannose:ATP) (EC 2.7.1.1, 2.7.1.7), encoded by (100763110) or (100765413) or (100765703) or (100772205) or (100765901).
- proton + GDP + D-Mannose 1-phosphate -> hydrogenphosphate + GDP-alpha-D-mannose(2-) in the cytosol. mannose-1-phosphate guanylyltransferase (GDP) (EC 2.7.7.22), encoded by (100765276) or (100760573).
- D-Mannose + ITP(3-) -> proton + D-Mannose 6-phosphate + IDP(3-) in the cytosol. Glycolysis / Glyconeogenesis EC:2.7.1.1, no gene assigned.
- D-Mannose + dATP -> proton + D-Mannose 6-phosphate + dADP in the cytosol. Glycolysis / Glyconeogenesis EC:2.7.1.1, no gene assigned.
- ATP(4-) + 1-deoxy-1-(N6-lysino)-D-fructose -> proton + ADP(3-) + fructoselysine 3-phosphate in the cytosol. RE0864, no gene assigned.
- ATP(4-) + fructoseglycine -> proton + ADP(3-) + fructoseglycine ketone 3-phosphate in the cytosol. RE0875, no gene assigned.
- ATP(4-) + D-Mannose 1-phosphate -> proton + ADP(3-) + D-Mannose 1,6-bisphosphate in the cytosol. RE1508, no gene assigned.
- ATP(4-) + D-Glyceraldehyde -> proton + ADP(3-) + Glyceraldehyde 3-phosphate in the cytosol. triokinase (EC 2.7.1.28), encoded by 100765605.
- D-Fructose 1-phosphate <-> Dihydroxyacetone phosphate + D-Glyceraldehyde in the cytosol. D-Fructose 1-phosphate D-glyceraldehyde-3-phosphate-lyase (EC 4.1.2.13), encoded by (100771717) or (103159994) or (100755179) or (100760749).
- proton + NADPH(-4) + D-glucose -> NADP(-3) + D-glucitol in the cytosol. D-sorbitol reductase (EC 1.1.1.19, 1.1.1.2, 1.1.1.21), encoded by (100689106) or (100751272).
- NAD(1-) + D-glucitol -> proton + NADH(2-) + D-Fructose in the cytosol. D-sorbitol dehydrogenase (D-fructose producing) (EC 1.1.1.14, 1.1.1.15), encoded by 100751427.
- ATP(4-) + D-Fructose -> proton + ADP(3-) + D-Fructose 6-phosphate in the cytosol. hexokinase (D-fructose:ATP) (EC 2.7.1.1, 2.7.1.4), encoded by (100763110) or (100765413) or (100772205) or (100765901) or (100765703).
- ATP(4-) + D-Fructose -> proton + ADP(3-) + D-Fructose 1-phosphate in the cytosol. ketohexokinase (EC 2.7.1.3), encoded by 100763359.
- D-Fructose + ITP(3-) -> proton + D-Fructose 6-phosphate + IDP(3-) in the cytosol. Glycolysis / Glyconeogenesis EC:2.7.1.1, no gene assigned.
- D-Fructose + dATP -> proton + D-Fructose 6-phosphate + dADP in the cytosol. Glycolysis / Glyconeogenesis EC:2.7.1.1, no gene assigned.
- NAD(1-) + D-glucitol <-> proton + NADH(2-) + D-glucose in the cytosol. RE1342 (EC 1.1.1.21), no gene assigned.
- ATP(4-) + D-glucitol -> proton + ADP(3-) + sorbitol 3-phosphate in the cytosol. RE2782, no gene assigned.